One subsystem of AGORA2 Salmonella enterica subsp enterica serovar Agona str 66 F 99, a genome-scale metabolic model of Salmonella enterica subsp enterica serovar Agona str 66 F 99, version 2.01: 28 reactions and 29 genes.

1. 4-amino-4-deoxychorismate synthase, EC 2.6.1.85
   chorismate + L-glutamine => 4-amino-4-deoxychorismate + L-glutamate  (cytosol)
   Genes: 1265634.3.1055_22.peg or 1265634.3.2497_21.peg

2. 4-aminobenzoate synthase, EC 4.1.3.38
   4-amino-4-deoxychorismate => 4-Aminobenzoate + proton + Pyruvate  (cytosol)
   Genes: 1265634.3.2405.peg

3. dihydropteroate synthase, EC 2.5.1.15
   2-Amino-4-hydroxy-6-hydroxymethyl-7,8-dihydropteridine + 4-Aminobenzoate => Dihydropteroate + Water  (cytosol)
   Genes: (WP_000764711.1 or SA66_RS03735) or WP_000445179.1

4. dihydrofolate synthase, EC 6.3.2.12
   ATP + Dihydropteroate + L-glutamate => ADP + 7,8-Dihydrofolate + proton + hydrogenphosphate  (cytosol)
   Genes: 1265634.3.1388_11_19.peg

5. dihydrofolate reductase, EC 1.5.1.3
   7,8-Dihydrofolate + Nicotinamide adenine dinucleotide phosphate <=> Folate + Nicotinamide adenine dinucleotide phosphate - reduced  (cytosol)
   Genes: SA66_RS02555 or WP_000624379.1

6. Dihydrofolate Reductase, EC 1.5.1.3
   7,8-Dihydrofolate + proton + Nicotinamide adenine dinucleotide phosphate - reduced <=> Nicotinamide adenine dinucleotide phosphate + 5,6,7,8-Tetrahydrofolate  (cytosol)
   Genes: 1265634.3.517_12.peg

7. 5-Formyltetrahydrofolate:L-glutamate N-formiminotransferase
   5-formyltetrahydrofolate(2-) + L-glutamate <=> proton + N-Formyl-L-glutamate + 5,6,7,8-Tetrahydrofolate  (cytosol)
   Genes: WP_001285165.1 or SA66_RS21840

8. TetrahydrofolateL-glutamate gamma-ligase (ADP-forming), EC 6.3.2.17
   ATP + L-glutamate + 5,6,7,8-Tetrahydrofolate => ADP + proton + hydrogenphosphate + Tetrahydrofolyl-[Glu](2)  (cytosol)
   Genes: 1265634.3.1388_11_19.peg

9. Glutamate formiminotransferase (EC 2.1.2.5) @ Glutamate formyltransferase
   5-Formiminotetrahydrofolate + L-glutamate <=> N-Formimidoyl-L-glutamate + proton + 5,6,7,8-Tetrahydrofolate  (cytosol)
   Genes: WP_001285165.1 or SA66_RS21840

10. Glycine Cleavage System, EC 2.1.2.10
   Glycine + Nicotinamide adenine dinucleotide + 5,6,7,8-Tetrahydrofolate => Carbon dioxide + 5,10-Methylenetetrahydrofolate + Nicotinamide adenine dinucleotide - reduced + Ammonium  (cytosol)
   Genes: WP_000972961.1 or (WP_001028589.1 or SA66_RS12345)

11. methylenetetrahydrofolate reductase NADPH2, EC 1.5.1.20
   5-Methyltetrahydrofolate + Nicotinamide adenine dinucleotide phosphate <=> 2 proton + 5,10-Methylenetetrahydrofolate + Nicotinamide adenine dinucleotide phosphate - reduced  (cytosol)
   Genes: WP_000007508.1 or SA66_RS14090

12. Methylenetetrahydrofolate Dehydrogenase (NADP), EC 1.5.1.5
   5,10-Methylenetetrahydrofolate + Nicotinamide adenine dinucleotide phosphate <=> 5,10-Methenyltetrahydrofolate + Nicotinamide adenine dinucleotide phosphate - reduced  (cytosol)
   Genes: SA66_RS09590 and SA66_RS09590

13. aminomethyltransferase
   5-formyltetrahydrofolate(2-) + proton <=> Water + 5,10-Methenyltetrahydrofolate  (cytosol)
   Genes: SA66_RS12345 or WP_001028589.1

14. Methenyltetrahydrofolate Cyclohydrolase, EC 3.5.4.9
   Water + 5,10-Methenyltetrahydrofolate <=> 10-Formyltetrahydrofolate + proton  (cytosol)
   Genes: SA66_RS09590 and SA66_RS09590

15. Folylpolyglutamate Synthetase (10Fthf), EC 6.3.2.17
   10-Formyltetrahydrofolate + ATP + 4 L-glutamate => 10-formyltetrahydrofolate-[Glu](5) + ADP + 3 Water + proton + hydrogenphosphate  (cytosol)
   Genes: SA66_RS06760 and SA66_RS06760

16. formyltetrahydrofolate deformylase, EC 3.5.1.10
   10-Formyltetrahydrofolate + Water => Formate + proton + 5,6,7,8-Tetrahydrofolate  (cytosol)
   Genes: WP_001191152.1 or SA66_RS07870

17. rxn03005
   N2-Formyl-N1-(5-phospho-D-ribosyl)glycinamide + 2 proton + 5,6,7,8-Tetrahydrofolate <=> N1-(5-Phospho-D-ribosyl)glycinamide + Water + 5,10-Methenyltetrahydrofolate  (cytosol)
   Genes: WP_001028589.1 or SA66_RS12345

18. dihydropteroate synthase, EC 2.5.1.15
   2-Amino-4-hydroxy-6-hydroxymethyl-7,8-dihydropteridine diphosphate + 4-Aminobenzoate => Dihydropteroate + Diphosphate  (cytosol)
   Genes: 1265634.3.761.peg

19. Meso-diaminopimelate D-dehydrogenase, EC 1.4.1.16
   meso-2,6-Diaminoheptanedioate + Water + Nicotinamide adenine dinucleotide phosphate <=> proton + L-2-Amino-6-oxopimelate + Nicotinamide adenine dinucleotide phosphate - reduced + Ammonium  (cytosol)
   Genes: 1265634.3.24.peg

20. Dihydroneopterin triphosphate pyrophosphatase, EC 3.6.1.-
   7,8-dihydroneopterin 3-triphosphate(4-) + Water => Dihydroneopterin monophosphate + proton + Diphosphate  (cytosol)

21. Dihydroneopterin monophosphate dephosphorylase, EC 3.6.1.-
   Dihydroneopterin monophosphate + Water => Dihydroneopterin + hydrogenphosphate  (cytosol)

22. dihydroneopterin aldolase, EC 4.1.2.25
   Dihydroneopterin => 2-Amino-4-hydroxy-6-hydroxymethyl-7,8-dihydropteridine + glycolaldehyde  (cytosol)
   Genes: 1265634.3.3121_7.peg

23. 2-amino-4-hydroxy-6-hydroxymethyldihydropteridine diphosphokinase, EC 2.7.6.3
   2-Amino-4-hydroxy-6-hydroxymethyl-7,8-dihydropteridine + ATP => 2-Amino-4-hydroxy-6-hydroxymethyl-7,8-dihydropteridine diphosphate + AMP + proton  (cytosol)
   Genes: 1265634.3.3791.peg

24. 5-Formethyltetrahydrofolate Cyclo-Ligase, EC 6.3.3.2
   5-formyltetrahydrofolate(2-) + ATP => ADP + 5,10-Methenyltetrahydrofolate + hydrogenphosphate  (cytosol)
   Genes: (WP_006493293.1 or SA66_RS01940) or WP_001263741.1

25. GTP 7, 8-8, 9-Dihydrolase, EC 3.5.4.16
   GTP + Water => Formamidopyrimidine nucleoside triphosphate  (cytosol)
   Genes: SA66_RS18275

26. Formamidopyrimidine Nucleoside Triphosphate 7, 8-8, 9-Dihydrolase, EC 3.5.4.16
   Formamidopyrimidine nucleoside triphosphate + Water => 2,5-Diaminopyrimidine nucleoside triphosphate + Formate + proton  (cytosol)
   Genes: SA66_RS18275

27. GTP 7, 8-8, 9-Dihydrolase, EC 3.5.4.16
   2,5-Diaminopyrimidine nucleoside triphosphate => 2,5-Diamino-6-(5-triphosphoryl-3,4-trihydroxy-2-oxopentyl)- amino-4-oxopyrimidine  (cytosol)
   Genes: SA66_RS18275

28. 2-Amino-4-Hydroxy-6- (Erythro-1, 2, 3-Trihydroxypropyl) Dihydropteridine Triphosphate 7, 8-8, 9-Dihydrolase, EC 3.5.4.16
   7,8-dihydroneopterin 3-triphosphate(4-) + Water => 2,5-Diamino-6-(5-triphosphoryl-3,4-trihydroxy-2-oxopentyl)- amino-4-oxopyrimidine  (cytosol)
   Genes: SA66_RS18275

Genes: WP_001285165.1, SA66_RS21840, 1265634.3.2405.peg, 1265634.3.1055_22.peg, 1265634.3.2497_21.peg, 1265634.3.24.peg, SA66_RS02555, WP_000624379.1, 1265634.3.517_12.peg, 1265634.3.1388_11_19.peg, 1265634.3.3121_7.peg, WP_000764711.1, SA66_RS03735, WP_000445179.1, 1265634.3.761.peg, SA66_RS12345, WP_001028589.1, SA66_RS06760, WP_006493293.1, SA66_RS01940, WP_001263741.1, WP_001191152.1, SA66_RS07870, WP_000972961.1, 1265634.3.3791.peg, WP_000007508.1, SA66_RS14090, SA66_RS09590, SA66_RS18275

Subsystem: Folate metabolism